Genome-scale metabolic model of Lipomyces starkeyi (LabFisUFV/lista-GEM): Reactions with no subsystem (part 4 of 10)
Organism: an organism or community that the file does not name
1378 reactions and 390 genes.

- phosphatidylethanolamine (1-18:0, 2-18:3) [endoplasmic reticulum membrane] <-> phosphatidylethanolamine (1-18:0, 2-18:3) [mitochondrial membrane]. phosphatidylethanolamine (1-18:0, 2-18:3) transport, ER membrane-mitochondrial membrane, no gene assigned. Modeling reaction required for intercellular transport, gene unknown
- phosphatidyl-L-serine (1-18:0, 2-18:3) [endoplasmic reticulum membrane] <-> phosphatidyl-L-serine (1-18:0, 2-18:3) [vacuolar membrane]. phosphatidyl-L-serine (1-18:0, 2-18:3) transport, ER membrane-vacuolar membrane, no gene assigned. Modeling reaction required for intercellular transport, gene unknown
- phosphatidyl-L-serine (1-18:0, 2-18:3) + H+ -> phosphatidylethanolamine (1-18:0, 2-18:3) + CO2 in the vacuolar membrane. PS decarboxylase (1-18:0, 2-18:3), vacuolar membrane, encoded by ODQ73906.1 or ODQ73906.1. Included by getModelFromHomology
- phosphatidylethanolamine (1-18:0, 2-18:3) [endoplasmic reticulum membrane] <-> phosphatidylethanolamine (1-18:0, 2-18:3) [vacuolar membrane]. phosphatidylethanolamine (1-18:0, 2-18:3) transport, ER membrane-vacuolar membrane, no gene assigned. Modeling reaction required for intercellular transport, gene unknown
- H+ [extracellular] + L-threonine [extracellular] <-> H+ [cytoplasm] + L-threonine [cytoplasm]. L-threonine transport, encoded by ODQ70744.1 or ODQ72208.1 or ODQ73267.1 or ODQ73268.1 or ODQ73269.1 or ODQ70744.1 or ODQ72208.1 or ODQ73267.1 or ODQ73268.1 or ODQ73269.1 or ODQ73267.1 or ODQ73268.1 or ODQ73269.1 or ODQ70744.1 or ODQ72208.1 or ODQ73267.1 or ODQ73268.1 or ODQ73269.1 or ODQ70744.1 or ODQ72208.1 or ODQ73267.1 or ODQ73268.1 or ODQ73269.1 or ODQ73267.1 or ODQ73268.1 or ODQ73269.1 or ODQ72208.1 or ODQ73267.1 or ODQ73268.1 or ODQ73269.1 or ODQ72208.1 or ODQ73267.1 or ODQ73268.1 or ODQ73269.1 or ODQ72208.1 or ODQ73267.1 or ODQ73268.1 or ODQ73269.1. Included by getModelFromHomology
- ATP + bicarbonate + L-threonine -> diphosphate + H2O + L-Threonylcarbamoyladenylate in the cytoplasm. ATP:L-threonyl,bicarbonate adenylyltransferase (EC 2.7.7.87), encoded by ODQ69895.1. Included by getModelFromHomology
- L-threonine [cytoplasm] -> L-threonine [mitochondrion]. threonine transport, no gene assigned. Modeling reaction required for intercellular transport, gene unknown
- H+ [extracellular] + L-tryptophan [extracellular] <-> H+ [cytoplasm] + L-tryptophan [cytoplasm]. L-tryptophan transport, encoded by ODQ70744.1 or ODQ72208.1 or ODQ73267.1 or ODQ73268.1 or ODQ73269.1 or ODQ70744.1 or ODQ72208.1 or ODQ73267.1 or ODQ73268.1 or ODQ73269.1 or ODQ73267.1 or ODQ73268.1 or ODQ73269.1 or ODQ70744.1 or ODQ72208.1 or ODQ73267.1 or ODQ73268.1 or ODQ73269.1 or ODQ70744.1 or ODQ72208.1 or ODQ73267.1 or ODQ73268.1 or ODQ73269.1 or ODQ73267.1 or ODQ73268.1 or ODQ73269.1 or ODQ72208.1 or ODQ73267.1 or ODQ73268.1 or ODQ73269.1 or ODQ72208.1 or ODQ73267.1 or ODQ73268.1 or ODQ73269.1 or ODQ72208.1 or ODQ73267.1 or ODQ73268.1 or ODQ73269.1. Included by getModelFromHomology
- L-tryptophan [cytoplasm] -> L-tryptophan [mitochondrion]. tryptophan transport, no gene assigned. Modeling reaction required for intercellular transport, gene unknown
- H+ [extracellular] + L-tyrosine [extracellular] <-> H+ [cytoplasm] + L-tyrosine [cytoplasm]. L-tyrosine transport, encoded by ODQ70744.1 or ODQ72208.1 or ODQ73267.1 or ODQ73268.1 or ODQ73269.1 or ODQ70744.1 or ODQ72208.1 or ODQ73267.1 or ODQ73268.1 or ODQ73269.1 or ODQ73267.1 or ODQ73268.1 or ODQ73269.1 or ODQ70744.1 or ODQ72208.1 or ODQ73267.1 or ODQ73268.1 or ODQ73269.1 or ODQ70744.1 or ODQ72208.1 or ODQ73267.1 or ODQ73268.1 or ODQ73269.1 or ODQ73267.1 or ODQ73268.1 or ODQ73269.1 or ODQ72208.1 or ODQ73267.1 or ODQ73268.1 or ODQ73269.1 or ODQ72208.1 or ODQ73267.1 or ODQ73268.1 or ODQ73269.1 or ODQ72208.1 or ODQ73267.1 or ODQ73268.1 or ODQ73269.1. Included by getModelFromHomology
- H+ [vacuole] + L-tyrosine [cytoplasm] -> H+ [cytoplasm] + L-tyrosine [vacuole]. L-tyrosine transport, encoded by ODQ75218.1. Included by getModelFromHomology
- L-tyrosine [cytoplasm] -> L-tyrosine [mitochondrion]. tyrosine transport, no gene assigned. Modeling reaction required for intercellular transport, gene unknown
- L-tyrosine [cytoplasm] <-> L-tyrosine [peroxisome]. tyrosine transport, no gene assigned. Modeling reaction required for intercellular transport, gene unknown
- H+ [extracellular] + L-valine [extracellular] <-> H+ [cytoplasm] + L-valine [cytoplasm]. L-valine transport, encoded by ODQ70744.1 or ODQ72208.1 or ODQ73267.1 or ODQ73268.1 or ODQ73269.1 or ODQ70744.1 or ODQ72208.1 or ODQ73267.1 or ODQ73268.1 or ODQ73269.1 or ODQ73267.1 or ODQ73268.1 or ODQ73269.1 or ODQ70744.1 or ODQ72208.1 or ODQ73267.1 or ODQ73268.1 or ODQ73269.1 or ODQ70744.1 or ODQ72208.1 or ODQ73267.1 or ODQ73268.1 or ODQ73269.1 or ODQ73267.1 or ODQ73268.1 or ODQ73269.1 or ODQ72208.1 or ODQ73267.1 or ODQ73268.1 or ODQ73269.1 or ODQ72208.1 or ODQ73267.1 or ODQ73268.1 or ODQ73269.1 or ODQ72208.1 or ODQ73267.1 or ODQ73268.1 or ODQ73269.1. Included by getModelFromHomology
- L-valine [cytoplasm] <-> L-valine [mitochondrion]. valine transport, no gene assigned. Modeling reaction required for intercellular transport, gene unknown
- lanosterol [extracellular] <-> lanosterol [cytoplasm]. lanosterol transport, encoded by ODQ68892.1 or ODQ69377.1 or ODQ69483.1 or ODQ71421.1 or ODQ73363.1 or ODQ74983.1 or ODQ76136.1 or ODQ68892.1 or ODQ69081.1 or ODQ70013.1 or ODQ71421.1 or ODQ72299.1 or ODQ72830.1 or ODQ73363.1 or ODQ68892.1 or ODQ69081.1 or ODQ70013.1 or ODQ71421.1 or ODQ72086.1 or ODQ72299.1 or ODQ72830.1 or ODQ73363.1 or ODQ68892.1 or ODQ69081.1 or ODQ70013.1 or ODQ71421.1 or ODQ72086.1 or ODQ72299.1 or ODQ72830.1 or ODQ73363.1. Included by getModelFromHomology
- lanosterol [cytoplasm] <-> lanosterol [endoplasmic reticulum membrane]. lanosterol transport, cytoplasm-ER membrane, no gene assigned. Modeling reaction required for intercellular transport, gene unknown
- lanosterol [endoplasmic reticulum membrane] <-> lanosterol [lipid particle]. lanosterol transport, ER membrane-lipid particle, no gene assigned. Modeling reaction required for intercellular transport, gene unknown
- H+ [extracellular] + maltose [extracellular] -> H+ [cytoplasm] + maltose [cytoplasm]. maltose transport, encoded by ODQ68820.1 or ODQ68844.1 or ODQ69380.1 or ODQ69381.1 or ODQ69472.1 or ODQ69669.1 or ODQ70302.1 or ODQ71398.1 or ODQ71445.1 or ODQ71838.1 or ODQ72903.1 or ODQ73296.1 or ODQ75343.1 or ODQ76067.1 or ODQ76775.1 or ODQ68820.1 or ODQ68844.1 or ODQ69380.1 or ODQ69472.1 or ODQ69669.1 or ODQ71398.1 or ODQ71445.1 or ODQ71838.1 or ODQ72903.1 or ODQ73296.1 or ODQ75343.1 or ODQ76775.1. Included by getModelFromHomology
- NAD [cytoplasm] -> NAD [mitochondrion]. NAD transport, encoded by ODQ73022.1 or ODQ76464.1. Included by getModelFromHomology
- dAMP [mitochondrion] + NAD [cytoplasm] -> dAMP [cytoplasm] + NAD [mitochondrion]. NAD transport, encoded by ODQ73022.1 or ODQ76464.1. Included by getModelFromHomology
- ATP + dAMP <-> ADP + dADP in the cytoplasm. deoxyadenylate kinase, encoded by ODQ74429.1. Identified from homology to Yarrowia lipolytica
- dADP [cytoplasm] <-> dADP [nucleus]. dADP transport, no gene assigned. Modeling reaction required for intercellular transport, gene unknown
- 0.0023 dAMP + 0.0037 dCMP + 0.0037 dGMP + 0.0023 dTMP -> DNA in the cytoplasm. DNA pseudoreaction, no gene assigned. Modeling reaction
- AMP [mitochondrion] + NAD [cytoplasm] -> AMP [cytoplasm] + NAD [mitochondrion]. NAD transport, encoded by ODQ73022.1 or ODQ76464.1. Included by getModelFromHomology
- dGMP [mitochondrion] + NAD [cytoplasm] -> dGMP [cytoplasm] + NAD [mitochondrion]. NAD transport, encoded by ODQ73022.1 or ODQ76464.1. Included by getModelFromHomology
- nicotinate [extracellular] <-> nicotinate [cytoplasm]. nicotinate transport, encoded by ODQ69357.1 or ODQ70638.1 or ODQ70710.1 or ODQ71558.1 or ODQ71600.1 or ODQ73937.1 or ODQ75968.1. Included by getModelFromHomology
- H+ [cytoplasm] + ornithine [mitochondrion] -> H+ [mitochondrion] + ornithine [cytoplasm]. ornithine transport, encoded by ODQ75371.1. Included by getModelFromHomology
- H+ [extracellular] + ornithine [extracellular] <-> H+ [cytoplasm] + ornithine [cytoplasm]. orntithine transport, encoded by ODQ70744.1 or ODQ72208.1 or ODQ73267.1 or ODQ73268.1 or ODQ73269.1 or ODQ70744.1 or ODQ72208.1 or ODQ73267.1 or ODQ73268.1 or ODQ73269.1 or ODQ73267.1 or ODQ73268.1 or ODQ73269.1 or ODQ70744.1 or ODQ72208.1 or ODQ73267.1 or ODQ73268.1 or ODQ73269.1 or ODQ70744.1 or ODQ72208.1 or ODQ73267.1 or ODQ73268.1 or ODQ73269.1 or ODQ73267.1 or ODQ73268.1 or ODQ73269.1 or ODQ72208.1 or ODQ72208.1 or ODQ73267.1 or ODQ73268.1 or ODQ73269.1 or ODQ72208.1 or ODQ73267.1 or ODQ73268.1 or ODQ73269.1 or ODQ72208.1 or ODQ73267.1 or ODQ73268.1 or ODQ73269.1. Included by getModelFromHomology
- (R)-pantothenate [extracellular] + H+ [extracellular] <-> (R)-pantothenate [cytoplasm] + H+ [cytoplasm]. pantothenate transport, encoded by ODQ71558.1. Included by getModelFromHomology
- H+ [extracellular] + phosphate [extracellular] <-> H+ [cytoplasm] + phosphate [cytoplasm]. phosphate transport, encoded by ODQ69348.1 or ODQ76057.1 or ODQ76260.1 or ODQ74147.1 or ODQ74148.1. Included by getModelFromHomology
- H+ [cytoplasm] + phosphate [cytoplasm] -> H+ [mitochondrion] + phosphate [mitochondrion]. phosphate transport, encoded by ODQ72556.1 or ODQ72556.1. Included by getModelFromHomology
- H+ [extracellular] + potassium [extracellular] <-> H+ [cytoplasm] + potassium [cytoplasm]. potassium transport, encoded by ODQ74160.1 or ODQ74170.1 or ODQ69869.1 or ODQ70269.1 or ODQ69869.1 or ODQ70269.1. Included by getModelFromHomology
- H+ [cytoplasm] + putrescine [extracellular] <-> H+ [extracellular] + putrescine [cytoplasm]. putrescine transport, encoded by ODQ68935.1 or ODQ68960.1 or ODQ69123.1 or ODQ69142.1 or ODQ70575.1 or ODQ70577.1 or ODQ71015.1 or ODQ71102.1 or ODQ71623.1 or ODQ72843.1 or ODQ73427.1 or ODQ73595.1 or ODQ74259.1 or ODQ74672.1 or ODQ75408.1 or ODQ75477.1 or ODQ75942.1 or ODQ75959.1 or ODQ76755.1 or ODQ69142.1 or ODQ70577.1 or ODQ73595.1 or ODQ74259.1 or ODQ74672.1 or ODQ75408.1 or ODQ68935.1 or ODQ69142.1 or ODQ70575.1 or ODQ70577.1 or ODQ74259.1 or ODQ75476.1 or ODQ75477.1 or ODQ68935.1 or ODQ69142.1 or ODQ70575.1 or ODQ71015.1 or ODQ71623.1 or ODQ72843.1 or ODQ73427.1 or ODQ73595.1 or ODQ74259.1 or ODQ74672.1 or ODQ75408.1 or ODQ75476.1 or ODQ75942.1 or ODQ76755.1. Included by getModelFromHomology
- H+ [vacuole] + putrescine [cytoplasm] <-> H+ [cytoplasm] + putrescine [vacuole]. putrescine transport, encoded by ODQ68935.1 or ODQ68960.1 or ODQ69123.1 or ODQ69142.1 or ODQ70575.1 or ODQ70577.1 or ODQ71015.1 or ODQ71102.1 or ODQ71623.1 or ODQ72843.1 or ODQ73427.1 or ODQ73595.1 or ODQ74259.1 or ODQ74672.1 or ODQ75408.1 or ODQ75477.1 or ODQ75942.1 or ODQ75959.1 or ODQ76755.1 or ODQ69142.1 or ODQ70577.1 or ODQ73595.1 or ODQ74259.1 or ODQ74672.1 or ODQ75408.1 or ODQ68935.1 or ODQ69142.1 or ODQ70575.1 or ODQ70577.1 or ODQ74259.1 or ODQ75476.1 or ODQ75477.1 or ODQ68935.1 or ODQ69142.1 or ODQ70575.1 or ODQ71015.1 or ODQ71623.1 or ODQ72843.1 or ODQ73427.1 or ODQ73595.1 or ODQ74259.1 or ODQ74672.1 or ODQ75408.1 or ODQ75476.1 or ODQ75942.1 or ODQ76755.1. Included by getModelFromHomology
- H+ [extracellular] + S-adenosyl-L-methionine [extracellular] -> H+ [cytoplasm] + S-adenosyl-L-methionine [cytoplasm]. S-adenosyl-L-methionine transport, encoded by ODQ73267.1 or ODQ73268.1 or ODQ73269.1 or ODQ73267.1 or ODQ73268.1 or ODQ73269.1. Included by getModelFromHomology
- 2-(3-amino-3-carboxypropyl)-L-histidine + S-adenosyl-L-methionine -> 2-[3-carboxy-3-(methylammonio)propyl]-L-histidine [cytoplasm] + H+ + S-adenosyl-L-homocysteine in the cytoplasm. diphthine synthase (EC 2.1.1.314), encoded by ODQ71974.1. Included by getModelFromHomology
- S-adenosyl-L-methionine [cytoplasm] <-> S-adenosyl-L-methionine [mitochondrion]. S-adenosyl-L-methionine transport, encoded by ODQ75490.1. Included by getModelFromHomology
- 2 S-adenosyl-L-methionine + Protein N6-(octanoyl)lysine + 2 Sulfur donor <-> 2 L-methionine + Protein N6-(lipoyl)lysine + 2 5'-Deoxyadenosine in the mitochondrion. protein N6-(octanoyl)lysine:sulfur sulfurtransferase (EC 2.8.1.8), encoded by ODQ73835.1. Included by getModelFromHomology
- octanoyl-ACP + 2 S-adenosyl-L-methionine + 2 Sulfur donor <-> 2 L-methionine + Lipoyl-[acp] [mitochondrion] + 2 5'-Deoxyadenosine in the mitochondrion. octanoyl-[acp]:sulfur sulfurtransferase (EC 2.8.1.8), encoded by ODQ73835.1. Included by getModelFromHomology
- L-methionine [mitochondrion] -> L-methionine [cytoplasm]. methionine transport, no gene assigned. Modeling reaction required for intercellular transport, gene unknown
- Apoprotein + Lipoyl-[acp] [mitochondrion] <-> ACP1 + Protein N6-(lipoyl)lysine in the mitochondrion. lipoyl-[acp]:protein N6-lipoyltransferase (EC 2.3.1.181), encoded by ODQ73839.1. Included by getModelFromHomology
- octanoyl-ACP + Apoprotein <-> ACP1 + Protein N6-(octanoyl)lysine in the mitochondrion. octanoyl-[acp]:protein N6-octanoyltransferase (EC 2.3.1.181), encoded by ODQ73839.1. Included by getModelFromHomology
- S-adenosyl-L-methionine [cytoplasm] <-> S-adenosyl-L-methionine [endoplasmic reticulum membrane]. S-adenosyl-L-methionine transport, cytoplasm-ER membrane, no gene assigned. Modeling reaction required for intercellular transport, gene unknown
- S-adenosyl-L-methionine + phosphatidylethanolamine (1-16:0, 2-18:1) -> H+ + S-adenosyl-L-homocysteine + phosphatidyl-N-methylethanolamine (1-16:0, 2-18:1) in the endoplasmic reticulum membrane. PE methyltransferase (1-16:0, 2-18:1), endoplasmic reticulum membrane, encoded by ODQ75189.1. Included by getModelFromHomology
- S-adenosyl-L-methionine + phosphatidyl-N-methylethanolamine (1-16:0, 2-18:1) -> H+ + S-adenosyl-L-homocysteine + phosphatidyl-N,N-dimethylethanolamine (1-16:0, 2-18:1) in the endoplasmic reticulum membrane. phosphatidyl-N-methylethanolamine methyltransferase (1-16:0, 2-18:1), endoplasmic reticulum membrane, encoded by ODQ75189.1. Included by getModelFromHomology
- S-adenosyl-L-methionine + phosphatidyl-N,N-dimethylethanolamine (1-16:0, 2-18:1) -> H+ + S-adenosyl-L-homocysteine + phosphatidylcholine (1-16:0, 2-18:1) in the endoplasmic reticulum membrane. phosphatidyl-N,N-dimethylethanolamine methyltransferase (1-16:0, 2-18:1), endoplasmic reticulum membrane, encoded by ODQ75189.1. Included by getModelFromHomology
- diglyceride (1-16:0, 2-18:1) + phosphatidylcholine (1-16:0, 2-18:1) <-> triglyceride (1-16:0, 2-18:1, 3-18:1) + 1-acylglycerophosphocholine (16:0) in the endoplasmic reticulum membrane. PC (1-16:0, 2-18:1) diacylglycerol (1-16:0, 2-18:1) acyltransferase, endoplasmic reticulum membrane, encoded by ODQ73763.1. Included by getModelFromHomology
- diglyceride (1-16:0, 2-18:1) + phosphatidylcholine (1-18:0, 2-18:1) <-> triglyceride (1-16:0, 2-18:1, 3-18:1) + 1-acylglycerophosphocholine (18:0) in the endoplasmic reticulum membrane. PC (1-18:0, 2-18:1) diacylglycerol (1-16:0, 2-18:1) acyltransferase, endoplasmic reticulum membrane, encoded by ODQ73763.1. Included by getModelFromHomology
- diglyceride (1-16:0, 2-18:1) + phosphatidylethanolamine (1-16:0, 2-18:1) <-> triglyceride (1-16:0, 2-18:1, 3-18:1) + 1-acylglycerophosphoethanolamine (16:0) in the endoplasmic reticulum membrane. PE (1-16:0, 2-18:1) diacylglycerol (1-16:0, 2-18:1) acyltransferase, endoplasmic reticulum membrane, encoded by ODQ73763.1. Included by getModelFromHomology
- diglyceride (1-16:0, 2-18:1) + phosphatidylethanolamine (1-18:0, 2-18:1) <-> triglyceride (1-16:0, 2-18:1, 3-18:1) + 1-acylglycerophosphoethanolamine (18:0) in the endoplasmic reticulum membrane. PE (1-18:0, 2-18:1) diacylglycerol (1-16:0, 2-18:1) acyltransferase, endoplasmic reticulum membrane, encoded by ODQ73763.1. Included by getModelFromHomology
- triglyceride (1-16:0, 2-18:1, 3-18:1) [endoplasmic reticulum membrane] -> 0.85939 triglyceride backbone [cytoplasm] + 0.25642 C16:0 chain [cytoplasm] + 0.56492 C18:1 chain [cytoplasm]. triglyceride (1-16:0, 2-18:1, 3-18:1) [endoplasmic reticulum membrane] SLIME rxn, no gene assigned. SLIME reaction
- triglyceride backbone [endoplasmic reticulum membrane] <-> triglyceride backbone [cytoplasm]. triglyceride transport, ER membrane-cytoplasm, no gene assigned. Modeling reaction required for intercellular transport, gene unknown
- triglyceride (1-16:0, 2-18:1, 3-18:1) [endoplasmic reticulum membrane] <-> triglyceride (1-16:0, 2-18:1, 3-18:1) [lipid particle]. TAG (1-16:0, 2-18:1, 3-18:1) transport, ER membrane-lipid particle, no gene assigned. Modeling reaction required for intercellular transport, gene unknown
- triglyceride (1-16:0, 2-18:1, 3-18:1) + H2O -> H+ + oleate + diglyceride (1-16:0, 2-18:1) in the lipid particle. TAG lipase (1-16:0, 2-18:1, 3-18:1), lipid particle, encoded by ODQ74908.1 or ODQ76351.1 or ODQ76376.1. Included by getModelFromHomology
- CoA + ATP + oleate -> diphosphate + AMP + oleoyl-CoA in the lipid particle. fatty-acid--CoA ligase (oleate), lipid particle, encoded by ODQ70571.1 or ODQ70571.1. Included by getModelFromHomology
- oleoyl-CoA + 1-acyl-sn-glycerol 3-phosphate (16:0) -> CoA + phosphatidate (1-16:0, 2-18:1) in the lipid particle. 1-acyl-sn-glycerol-3-phosphate acyltransferase (1-16:0, 2-18:1), lipid particle, encoded by ODQ69760.1. Included by getModelFromHomology
- phosphatidate (1-16:0, 2-18:1) [endoplasmic reticulum membrane] <-> phosphatidate (1-16:0, 2-18:1) [lipid particle]. phosphatidate (1-16:0, 2-18:1) transport, ER membrane-lipid particle, no gene assigned. Modeling reaction required for intercellular transport, gene unknown
- oleoyl-CoA + 1-acyl-sn-glycerol 3-phosphate (18:0) -> CoA + phosphatidate (1-18:0, 2-18:1) in the lipid particle. 1-acyl-sn-glycerol-3-phosphate acyltransferase (1-18:0, 2-18:1), lipid particle, encoded by ODQ69760.1. Included by getModelFromHomology
- phosphatidate (1-18:0, 2-18:1) [endoplasmic reticulum membrane] <-> phosphatidate (1-18:0, 2-18:1) [lipid particle]. phosphatidate (1-18:0, 2-18:1) transport, ER membrane-lipid particle, no gene assigned. Modeling reaction required for intercellular transport, gene unknown
- oleoyl-CoA + diglyceride (1-16:0, 2-18:1) -> CoA + triglyceride (1-16:0, 2-18:1, 3-18:1) in the lipid particle. diacylglycerol acyltransferase (1-16:0, 2-18:1, 3-18:1), lipid particle, encoded by ODQ70106.1. Included by getModelFromHomology
- oleoyl-CoA + diglyceride (1-18:0, 2-18:1) -> CoA + triglyceride (1-18:0, 2-18:1, 3-18:1) in the lipid particle. diacylglycerol acyltransferase (1-18:0, 2-18:1, 3-18:1), lipid particle, encoded by ODQ70106.1. Included by getModelFromHomology
- triglyceride (1-18:0, 2-18:1, 3-18:1) + H2O -> H+ + oleate + diglyceride (1-18:0, 2-18:1) in the lipid particle. TAG lipase (1-18:0, 2-18:1, 3-18:1), lipid particle, encoded by ODQ74908.1 or ODQ76351.1 or ODQ76376.1. Included by getModelFromHomology
- oleate [cytoplasm] <-> oleate [lipid particle]. octadecenoate (n-C18:1) transport, cytoplasm-lipid particle, no gene assigned. Modeling reaction required for intercellular transport, gene unknown
- palmitoyl-CoA + diglyceride (1-18:0, 2-18:1) -> CoA + triglyceride (1-18:0, 2-18:1, 3-16:0) in the lipid particle. diacylglycerol acyltransferase (1-18:0, 2-18:1, 3-16:0), lipid particle, encoded by ODQ70106.1. Included by getModelFromHomology
- triglyceride (1-18:0, 2-18:1, 3-16:0) + H2O -> H+ + palmitate + diglyceride (1-18:0, 2-18:1) in the lipid particle. TAG lipase (1-18:0, 2-18:1, 3-16:0), lipid particle, encoded by ODQ74908.1 or ODQ76351.1 or ODQ76376.1. Included by getModelFromHomology
- CoA + ATP + palmitate -> diphosphate + AMP + palmitoyl-CoA in the lipid particle. fatty-acid--CoA ligase (palmitate), lipid particle, encoded by ODQ70571.1 or ODQ70571.1. Included by getModelFromHomology
- palmitoyl-CoA + diglyceride (1-16:0, 2-18:1) -> CoA + triglyceride (1-16:0, 2-18:1, 3-16:0) in the lipid particle. diacylglycerol acyltransferase (1-16:0, 2-18:1, 3-16:0), lipid particle, encoded by ODQ70106.1. Included by getModelFromHomology
- triglyceride (1-16:0, 2-18:1, 3-16:0) + H2O -> H+ + palmitate + diglyceride (1-16:0, 2-18:1) in the lipid particle. TAG lipase (1-16:0, 2-18:1, 3-16:0), lipid particle, encoded by ODQ74908.1 or ODQ76351.1 or ODQ76376.1. Included by getModelFromHomology
- palmitate [cytoplasm] <-> palmitate [lipid particle]. hexadecanoate (n-C16:0) transport, cytoplasm-lipid particle, no gene assigned. Modeling reaction required for intercellular transport, gene unknown
- stearoyl-CoA + diglyceride (1-16:0, 2-18:1) -> CoA + triglyceride (1-16:0, 2-18:1, 3-18:0) in the lipid particle. diacylglycerol acyltransferase (1-16:0, 2-18:1, 3-18:0), lipid particle, encoded by ODQ70106.1. Included by getModelFromHomology
- triglyceride (1-16:0, 2-18:1, 3-18:0) + H2O -> H+ + stearate + diglyceride (1-16:0, 2-18:1) in the lipid particle. TAG lipase (1-16:0, 2-18:1, 3-18:0), lipid particle, encoded by ODQ74908.1 or ODQ76351.1 or ODQ76376.1. Included by getModelFromHomology
- CoA + ATP + stearate -> diphosphate + AMP + stearoyl-CoA in the lipid particle. fatty-acid--CoA ligase (stearate), lipid particle, encoded by ODQ70571.1 or ODQ70571.1. Included by getModelFromHomology
- stearoyl-CoA + diglyceride (1-18:0, 2-18:1) -> CoA + triglyceride (1-18:0, 2-18:1, 3-18:0) in the lipid particle. diacylglycerol acyltransferase (1-18:0, 2-18:1, 3-18:0), lipid particle, encoded by ODQ70106.1. Included by getModelFromHomology
- triglyceride (1-18:0, 2-18:1, 3-18:0) + H2O -> H+ + stearate + diglyceride (1-18:0, 2-18:1) in the lipid particle. TAG lipase (1-18:0, 2-18:1, 3-18:0), lipid particle, encoded by ODQ74908.1 or ODQ76351.1 or ODQ76376.1. Included by getModelFromHomology
- stearate [cytoplasm] <-> stearate [lipid particle]. octadecanoate (n-C18:0) transport, cytoplasm-lipid particle, no gene assigned. Modeling reaction required for intercellular transport, gene unknown
- diglyceride (1-18:0, 2-18:1) + H2O -> H+ + oleate + 1-monoglyceride (18:0) in the lipid particle. DAG lipase (1-18:0, 2-18:1), lipid particle, encoded by ODQ74908.1 or ODQ76351.1 or ODQ76376.1. Included by getModelFromHomology
- 1-monoglyceride (18:0) [endoplasmic reticulum membrane] <-> 1-monoglyceride (18:0) [lipid particle]. 1-monoglyceride (18:0) transport, ER membrane-lipid particle, no gene assigned. Modeling reaction required for intercellular transport, gene unknown
- diglyceride (1-18:0, 2-18:1) [endoplasmic reticulum membrane] <-> diglyceride (1-18:0, 2-18:1) [lipid particle]. diglyceride (1-18:0, 2-18:1) transport, ER membrane-lipid particle, no gene assigned. Modeling reaction required for intercellular transport, gene unknown
- triglyceride (1-18:0, 2-18:1, 3-18:0) [endoplasmic reticulum membrane] <-> triglyceride (1-18:0, 2-18:1, 3-18:0) [lipid particle]. TAG (1-18:0, 2-18:1, 3-18:0) transport, ER membrane-lipid particle, no gene assigned. Modeling reaction required for intercellular transport, gene unknown
- diglyceride (1-16:0, 2-18:2) + stearoyl-CoA -> triglyceride (1-16:0, 2-18:2, 3-18:0) + CoA in the lipid particle. diacylglycerol acyltransferase (1-16:0, 2-18:2, 3-18:0), lipid particle, encoded by ODQ70106.1. Included by getModelFromHomology
- triglyceride (1-16:0, 2-18:2, 3-18:0) + H2O -> diglyceride (1-16:0, 2-18:2) + H+ + stearate in the lipid particle. TAG lipase (1-16:0, 2-18:2, 3-18:0), lipid particle, encoded by ODQ74908.1 or ODQ76351.1 or ODQ76376.1. Included by getModelFromHomology
- diglyceride (1-16:0, 2-18:2) + H2O -> linoleate + H+ + 1-monoglyceride (16:0) in the lipid particle. DAG lipase (1-16:0, 2-18:2), lipid particle, encoded by ODQ74908.1 or ODQ76351.1 or ODQ76376.1. Included by getModelFromHomology
- linoleate + CoA + ATP -> linoleoyl-CoA + diphosphate + AMP in the lipid particle. fatty-acid--CoA ligase (linoleate), lipid particle, encoded by ODQ70571.1 or ODQ70571.1. Included by getModelFromHomology
- linoleoyl-CoA + 1-acyl-sn-glycerol 3-phosphate (16:0) -> phosphatidate (1-16:0, 2-18:2) + CoA in the lipid particle. 1-acyl-sn-glycerol-3-phosphate acyltransferase (1-16:0, 2-18:2), lipid particle, encoded by ODQ69760.1. Included by getModelFromHomology
- phosphatidate (1-16:0, 2-18:2) [endoplasmic reticulum membrane] <-> phosphatidate (1-16:0, 2-18:2) [lipid particle]. phosphatidate (1-16:0, 2-18:2) transport, ER membrane-lipid particle, no gene assigned. Modeling reaction required for intercellular transport, gene unknown
- linoleoyl-CoA + 1-acyl-sn-glycerol 3-phosphate (18:0) -> phosphatidate (1-18:0, 2-18:2) + CoA in the lipid particle. 1-acyl-sn-glycerol-3-phosphate acyltransferase (1-18:0, 2-18:2), lipid particle, encoded by ODQ69760.1. Included by getModelFromHomology
- phosphatidate (1-18:0, 2-18:2) [endoplasmic reticulum membrane] <-> phosphatidate (1-18:0, 2-18:2) [lipid particle]. phosphatidate (1-18:0, 2-18:2) transport, ER membrane-lipid particle, no gene assigned. Modeling reaction required for intercellular transport, gene unknown
- linoleoyl-CoA + 1-acylglycerophosphoethanolamine (16:0) -> phosphatidylethanolamine (1-16:0, 2-18:2) + CoA in the lipid particle. lysoPE (1-16:0) linoleoyl-CoA acyltransferase, lipid particle, encoded by ODQ68892.1 or ODQ69081.1 or ODQ70013.1 or ODQ71421.1 or ODQ72086.1 or ODQ72299.1 or ODQ72830.1 or ODQ73363.1. Included by getModelFromHomology
- phosphatidylethanolamine (1-16:0, 2-18:2) + H2O -> linoleate + H+ + 1-acylglycerophosphoethanolamine (16:0) in the lipid particle. PE phospholipase A2 (1-16:0, 2-18:2), lipid particle, encoded by ODQ70471.1 or ODQ70511.1. Included by getModelFromHomology
- linoleate + CoA + ATP <-> linoleoyl-CoA + diphosphate + AMP in the lipid particle. fatty-acid--CoA ligase (octadecadienoate), lipid particle, encoded by ODQ70571.1. Included by getModelFromHomology
- linoleoyl-CoA + 1-acylglycerophosphoethanolamine (18:0) -> phosphatidylethanolamine (1-18:0, 2-18:2) + CoA in the lipid particle. lysoPE (1-18:0) linoleoyl-CoA acyltransferase, lipid particle, encoded by ODQ68892.1 or ODQ69081.1 or ODQ70013.1 or ODQ71421.1 or ODQ72086.1 or ODQ72299.1 or ODQ72830.1 or ODQ73363.1. Included by getModelFromHomology
- phosphatidylethanolamine (1-18:0, 2-18:2) + H2O -> linoleate + H+ + 1-acylglycerophosphoethanolamine (18:0) in the lipid particle. PE phospholipase A2 (1-18:0, 2-18:2), lipid particle, encoded by ODQ70471.1 or ODQ70511.1. Included by getModelFromHomology
- oleoyl-CoA + 1-acylglycerophosphoethanolamine (18:0) -> CoA + phosphatidylethanolamine (1-18:0, 2-18:1) in the lipid particle. lysoPE (1-18:0) oleoyl-CoA acyltransferase, lipid particle, encoded by ODQ68892.1 or ODQ69081.1 or ODQ70013.1 or ODQ71421.1 or ODQ72086.1 or ODQ72299.1 or ODQ72830.1 or ODQ73363.1. Included by getModelFromHomology
- H2O + phosphatidylethanolamine (1-18:0, 2-18:1) -> H+ + oleate + 1-acylglycerophosphoethanolamine (18:0) in the lipid particle. PE phospholipase A2 (1-18:0, 2-18:1), lipid particle, encoded by ODQ70471.1 or ODQ70511.1. Included by getModelFromHomology
- linolenoyl-CoA + 1-acylglycerophosphoethanolamine (18:0) -> phosphatidylethanolamine (1-18:0, 2-18:3) + CoA in the lipid particle. lysoPE (1-18:0) linolenoyl-CoA acyltransferase, lipid particle, encoded by ODQ68892.1 or ODQ69081.1 or ODQ70013.1 or ODQ71421.1 or ODQ72086.1 or ODQ72299.1 or ODQ72830.1 or ODQ73363.1. Included by getModelFromHomology
- phosphatidylethanolamine (1-18:0, 2-18:3) + H2O -> linolenate + H+ + 1-acylglycerophosphoethanolamine (18:0) in the lipid particle. PE phospholipase A2 (1-18:0, 2-18:3), lipid particle, encoded by ODQ70471.1 or ODQ70511.1. Included by getModelFromHomology
- linolenate + CoA + ATP -> linolenoyl-CoA + diphosphate + AMP in the lipid particle. fatty-acid--CoA ligase (linolenate), lipid particle, encoded by ODQ70571.1 or ODQ70571.1. Included by getModelFromHomology
- linolenoyl-CoA + 1-acyl-sn-glycerol 3-phosphate (16:0) -> phosphatidate (1-16:0, 2-18:3) + CoA in the lipid particle. 1-acyl-sn-glycerol-3-phosphate acyltransferase (1-16:0, 2-18:3), lipid particle, encoded by ODQ69760.1. Included by getModelFromHomology
- phosphatidate (1-16:0, 2-18:3) [endoplasmic reticulum membrane] <-> phosphatidate (1-16:0, 2-18:3) [lipid particle]. phosphatidate (1-16:0, 2-18:3) transport, ER membrane-lipid particle, no gene assigned. Modeling reaction required for intercellular transport, gene unknown
- linolenoyl-CoA + 1-acyl-sn-glycerol 3-phosphate (18:0) -> phosphatidate (1-18:0, 2-18:3) + CoA in the lipid particle. 1-acyl-sn-glycerol-3-phosphate acyltransferase (1-18:0, 2-18:3), lipid particle, encoded by ODQ69760.1. Included by getModelFromHomology
- phosphatidate (1-18:0, 2-18:3) [endoplasmic reticulum membrane] <-> phosphatidate (1-18:0, 2-18:3) [lipid particle]. phosphatidate (1-18:0, 2-18:3) transport, ER membrane-lipid particle, no gene assigned. Modeling reaction required for intercellular transport, gene unknown
- linolenoyl-CoA + 1-acylglycerophosphoethanolamine (16:0) -> phosphatidylethanolamine (1-16:0, 2-18:3) + CoA in the lipid particle. lysoPE (1-16:0) linolenoyl-CoA acyltransferase, lipid particle, encoded by ODQ68892.1 or ODQ69081.1 or ODQ70013.1 or ODQ71421.1 or ODQ72086.1 or ODQ72299.1 or ODQ72830.1 or ODQ73363.1. Included by getModelFromHomology
- phosphatidylethanolamine (1-16:0, 2-18:3) + H2O -> linolenate + H+ + 1-acylglycerophosphoethanolamine (16:0) in the lipid particle. PE phospholipase A2 (1-16:0, 2-18:3), lipid particle, encoded by ODQ70471.1 or ODQ70511.1. Included by getModelFromHomology
- oleoyl-CoA + 1-acylglycerophosphoethanolamine (16:0) -> CoA + phosphatidylethanolamine (1-16:0, 2-18:1) in the lipid particle. lysoPE (1-16:0) oleoyl-CoA acyltransferase, lipid particle, encoded by ODQ68892.1 or ODQ69081.1 or ODQ70013.1 or ODQ71421.1 or ODQ72086.1 or ODQ72299.1 or ODQ72830.1 or ODQ73363.1. Included by getModelFromHomology
- H2O + phosphatidylethanolamine (1-16:0, 2-18:1) -> H+ + oleate + 1-acylglycerophosphoethanolamine (16:0) in the lipid particle. PE phospholipase A2 (1-16:0, 2-18:1), lipid particle, encoded by ODQ70471.1 or ODQ70511.1. Included by getModelFromHomology
- 1-acylglycerophosphoethanolamine (16:0) [endoplasmic reticulum membrane] <-> 1-acylglycerophosphoethanolamine (16:0) [lipid particle]. 1-acylglycerophosphoethanolamine (16:0) transport, ER membrane-lipid particle, no gene assigned. Modeling reaction required for intercellular transport, gene unknown
- phosphatidylethanolamine (1-16:0, 2-18:1) [endoplasmic reticulum membrane] <-> phosphatidylethanolamine (1-16:0, 2-18:1) [lipid particle]. phosphatidylethanolamine (1-16:0, 2-18:1) transport, ER membrane-lipid particle, no gene assigned. Modeling reaction required for intercellular transport, gene unknown
- phosphatidylethanolamine (1-16:0, 2-18:3) [endoplasmic reticulum membrane] <-> phosphatidylethanolamine (1-16:0, 2-18:3) [lipid particle]. phosphatidylethanolamine (1-16:0, 2-18:3) transport, ER membrane-lipid particle, no gene assigned. Modeling reaction required for intercellular transport, gene unknown
- 1-acylglycerophosphoethanolamine (18:0) [endoplasmic reticulum membrane] <-> 1-acylglycerophosphoethanolamine (18:0) [lipid particle]. 1-acylglycerophosphoethanolamine (18:0) transport, ER membrane-lipid particle, no gene assigned. Modeling reaction required for intercellular transport, gene unknown
- phosphatidylethanolamine (1-18:0, 2-18:3) [endoplasmic reticulum membrane] <-> phosphatidylethanolamine (1-18:0, 2-18:3) [lipid particle]. phosphatidylethanolamine (1-18:0, 2-18:3) transport, ER membrane-lipid particle, no gene assigned. Modeling reaction required for intercellular transport, gene unknown
- phosphatidylethanolamine (1-18:0, 2-18:1) [endoplasmic reticulum membrane] <-> phosphatidylethanolamine (1-18:0, 2-18:1) [lipid particle]. phosphatidylethanolamine (1-18:0, 2-18:1) transport, ER membrane-lipid particle, no gene assigned. Modeling reaction required for intercellular transport, gene unknown
- phosphatidylethanolamine (1-18:0, 2-18:2) [endoplasmic reticulum membrane] <-> phosphatidylethanolamine (1-18:0, 2-18:2) [lipid particle]. phosphatidylethanolamine (1-18:0, 2-18:2) transport, ER membrane-lipid particle, no gene assigned. Modeling reaction required for intercellular transport, gene unknown
- phosphatidylethanolamine (1-16:0, 2-18:2) [endoplasmic reticulum membrane] <-> phosphatidylethanolamine (1-16:0, 2-18:2) [lipid particle]. phosphatidylethanolamine (1-16:0, 2-18:2) transport, ER membrane-lipid particle, no gene assigned. Modeling reaction required for intercellular transport, gene unknown
- 1-monoglyceride (16:0) [endoplasmic reticulum membrane] <-> 1-monoglyceride (16:0) [lipid particle]. 1-monoglyceride (16:0) transport, ER membrane-lipid particle, no gene assigned. Modeling reaction required for intercellular transport, gene unknown
- diglyceride (1-16:0, 2-18:2) + palmitoyl-CoA -> triglyceride (1-16:0, 2-18:2, 3-16:0) + CoA in the lipid particle. diacylglycerol acyltransferase (1-16:0, 2-18:2, 3-16:0), lipid particle, encoded by ODQ70106.1. Included by getModelFromHomology
- triglyceride (1-16:0, 2-18:2, 3-16:0) + H2O -> diglyceride (1-16:0, 2-18:2) + H+ + palmitate in the lipid particle. TAG lipase (1-16:0, 2-18:2, 3-16:0), lipid particle, encoded by ODQ74908.1 or ODQ76351.1 or ODQ76376.1. Included by getModelFromHomology
- diglyceride (1-16:0, 2-18:2) + oleoyl-CoA -> triglyceride (1-16:0, 2-18:2, 3-18:1) + CoA in the lipid particle. diacylglycerol acyltransferase (1-16:0, 2-18:2, 3-18:1), lipid particle, encoded by ODQ70106.1. Included by getModelFromHomology
- triglyceride (1-16:0, 2-18:2, 3-18:1) + H2O -> diglyceride (1-16:0, 2-18:2) + H+ + oleate in the lipid particle. TAG lipase (1-16:0, 2-18:2, 3-18:1), lipid particle, encoded by ODQ74908.1 or ODQ76351.1 or ODQ76376.1. Included by getModelFromHomology
- diglyceride (1-16:0, 2-18:2) [endoplasmic reticulum membrane] <-> diglyceride (1-16:0, 2-18:2) [lipid particle]. diglyceride (1-16:0, 2-18:2) transport, ER membrane-lipid particle, no gene assigned. Modeling reaction required for intercellular transport, gene unknown
- triglyceride (1-16:0, 2-18:2, 3-18:1) [endoplasmic reticulum membrane] <-> triglyceride (1-16:0, 2-18:2, 3-18:1) [lipid particle]. TAG (1-16:0, 2-18:2, 3-18:1) transport, ER membrane-lipid particle, no gene assigned. Modeling reaction required for intercellular transport, gene unknown
- triglyceride (1-16:0, 2-18:2, 3-16:0) [endoplasmic reticulum membrane] <-> triglyceride (1-16:0, 2-18:2, 3-16:0) [lipid particle]. TAG (1-16:0, 2-18:2, 3-16:0) transport, ER membrane-lipid particle, no gene assigned. Modeling reaction required for intercellular transport, gene unknown
- triglyceride (1-16:0, 2-18:2, 3-18:0) [endoplasmic reticulum membrane] <-> triglyceride (1-16:0, 2-18:2, 3-18:0) [lipid particle]. TAG (1-16:0, 2-18:2, 3-18:0) transport, ER membrane-lipid particle, no gene assigned. Modeling reaction required for intercellular transport, gene unknown
- diglyceride (1-16:0, 2-18:3) + stearoyl-CoA -> triglyceride (1-16:0, 2-18:3, 3-18:0) + CoA in the lipid particle. diacylglycerol acyltransferase (1-16:0, 2-18:3, 3-18:0), lipid particle, encoded by ODQ70106.1. Included by getModelFromHomology
- triglyceride (1-16:0, 2-18:3, 3-18:0) + H2O -> diglyceride (1-16:0, 2-18:3) + H+ + stearate in the lipid particle. TAG lipase (1-16:0, 2-18:3, 3-18:0), lipid particle, encoded by ODQ74908.1 or ODQ76351.1 or ODQ76376.1. Included by getModelFromHomology
- diglyceride (1-16:0, 2-18:3) + H2O -> linolenate + H+ + 1-monoglyceride (16:0) in the lipid particle. DAG lipase (1-16:0, 2-18:3), lipid particle, encoded by ODQ74908.1 or ODQ76351.1 or ODQ76376.1. Included by getModelFromHomology
- diglyceride (1-16:0, 2-18:3) + palmitoyl-CoA -> triglyceride (1-16:0, 2-18:3, 3-16:0) + CoA in the lipid particle. diacylglycerol acyltransferase (1-16:0, 2-18:3, 3-16:0), lipid particle, encoded by ODQ70106.1. Included by getModelFromHomology
- triglyceride (1-16:0, 2-18:3, 3-16:0) + H2O -> diglyceride (1-16:0, 2-18:3) + H+ + palmitate in the lipid particle. TAG lipase (1-16:0, 2-18:3, 3-16:0), lipid particle, encoded by ODQ74908.1 or ODQ76351.1 or ODQ76376.1. Included by getModelFromHomology